Alternate Carbon Metabolism in Lysinibacillus fusiformis RB 21
Subsystem of EMBL GEMs Lysinibacillus fusiformis RB 21, a genome-scale metabolic model of Lysinibacillus fusiformis RB 21. It holds 74 reactions and 72 genes.
The model file names no subsystems; reactions are grouped by the subsystem or pathway that their identifiers have in BiGG, VMH, KEGG or MetaCyc, so a group may be only a fragment of its pathway.

- (S)-Propane-1,2-diol [extracellular space] ⇌ (S)-Propane-1,2-diol [cytosol]. S-Propane-1,2-diol facilitated transport, no gene assigned.
- H+ + L-Lactaldehyde + NADH ⇌ (S)-Propane-1,2-diol + NAD+ in the cytosol. Lacaldehyde reductase (S-propane-1,2-diol forming) (EC 1.1.1.77), encoded by HR49_RS19625 or HR49_RS09615.
- 5-Dehydro-D-gluconate + H+ + NADPH ⇌ D-Gluconate + NADP+ in the cytosol. 5-dehydro-D-gluconate reductase (EC 1.1.1.69), encoded by HR49_RS10260.
- N-acetylmuramate 6-phosphate + H2O → N-Acetyl-D-glucosamine 6-phosphate + D-Lactate in the cytosol. N-acetylmuramate 6-phosphate hydrolase (EC 4.2.1.126), encoded by murQ.
- N-Acetyl-D-glucosamine 6-phosphate + H2O → Acetate + D-Glucosamine 6-phosphate in the cytosol. N-acetylglucosamine-6-phosphate deacetylase (EC 3.5.1.25), encoded by nagA.
- D-Glucosamine 6-phosphate + H2O → D-Fructose 6-phosphate + Ammonium in the cytosol. Glucosamine-6-phosphate deaminase (EC 3.5.99.6), encoded by nagB or WP_036125186.1 or WP_036127647.1.
- N-Acetyl-D-mannosamine 6-phosphate ⇌ N-Acetyl-D-glucosamine 6-phosphate in the cytosol. N-acetylmannosamine 6-phosphate epimerase (EC 5.1.3.9), no gene assigned.
- N-Acetylneuraminate → N-Acetyl-D-mannosamine + Pyruvate in the cytosol. N-Acetylneuraminate lyase (EC 4.1.3.3), no gene assigned.
- N-Acetyl-D-mannosamine + ATP → N-Acetyl-D-mannosamine 6-phosphate + ADP + H+ in the cytosol. N-acetyl-D-mannosamine kinase (EC 2.7.1.60), encoded by hprK.
- Methylisocitrate ⇌ Pyruvate + Succinate in the cytosol. Methylisocitrate lyase (EC 4.1.3.30), encoded by HR49_RS16405 or prpB.
- Succinyl-CoA + 3-Methylbutanoic acid ⇌ Succinate + Isovaleryl-CoA in the cytosol. 3-oxoacid CoA-transferase (Succinyl-CoA: 3-methylbutanoate), no gene assigned.
- 4-Methyl-2-oxopentanoate + CoA + Ferredoxin (oxidized form 4:2) ⇌ CO2 + H+ + Isovaleryl-CoA + Ferredoxin (reduced form 4:2) in the cytosol. 4-methyl-2-oxopentaoate dehydrogenase (ferredoxin), no gene assigned.
- Butanal + H2O + Ferredoxin (oxidized form 4:2) ⇌ Butyrate (n-C4:0) + 3 H+ + Ferredoxin (reduced form 4:2) in the cytosol. Butyraldehyde:ferredoxin oxidoreductase, no gene assigned.
- 3-Methyl-2-oxobutanoate + CoA + Ferredoxin (oxidized form 4:2) ⇌ CO2 + H+ + Isobutyryl-CoA + Ferredoxin (reduced form 4:2) in the cytosol. 3-methyl-2-oxobutanoate dehydrogenase (ferredoxin), no gene assigned.
- Propanoyl-CoA + Succinate → Propionate (n-C3:0) + Succinyl-CoA in the cytosol. Propanoyl-CoA: succinate CoA-transferase (EC 2.8.3.1), encoded by HR49_RS21840.
- Succinyl-CoA → (S)-Methylmalonyl-CoA in the cytosol. Methylmalonyl-CoA mutase, encoded by scpA.
- H+ + (S)-Methylmalonyl-CoA → CO2 + Propanoyl-CoA in the cytosol. Methylmalonyl-CoA decarboxylase (EC 4.1.1.9), no gene assigned.
- H2O + Oxaloacetate + Propanoyl-CoA → 2-Methylcitrate + CoA + H+ in the cytosol. 2-methylcitrate synthase (EC 2.3.3.5), encoded by mmgD.
- (R)-Methylmalonyl-CoA ⇌ (S)-Methylmalonyl-CoA in the cytosol. Methylmalonyl-CoA epimerase (EC 5.1.99.1), encoded by mce or HR49_RS22855.
- Succinyl-CoA → (R)-Methylmalonyl-CoA in the cytosol. Methylmalonyl-CoA mutase (EC 5.4.99.2), encoded by scpA or HR49_RS03540 or (scpA and HR49_RS09005).
- Methanol + NAD+ ⇌ Formaldehyde + H+ + NADH in the cytosol. Alcohol dehydrogenase (methanol) (EC 1.1.1.244), encoded by HR49_RS22755.
- D-Glyceraldehyde + H+ + NADH ⇌ Glycerol + NAD+ in the cytosol. Alcohol dehydrogenase (glycerol) (EC 1.1.1.72), encoded by HR49_RS12005 or HR49_RS06210.
- ATP + Glycerol → ADP + Glycerol 3-phosphate + H+ in the cytosol. Glycerol kinase (EC 2.7.1.30), encoded by glpK.
- NAD+ + Butanol ⇌ Butanal + H+ + NADH in the cytosol. Alcohol dehydrogenase (butanol) (EC 1.1.1, 1.1.1.-), encoded by HR49_RS06210.
- Butanal + H2O + NAD+ → Butyrate (n-C4:0) + 2 H+ + NADH in the cytosol. Aldehyde dehydrogenase (butanal, NAD), encoded by HR49_RS02810.
- H2O + NADP+ + Propanal → 2 H+ + NADPH + Propionate (n-C3:0) in the cytosol. Aldehyde dehydrogenase (propanal, NADP), encoded by adh.
- Allantoate + 2 H+ + 2 H2O → CO2 + 2 Ammonium + (-)-Ureidoglycolate in the cytosol. Allantoate amidohydrolase (EC 3.5.3.9), encoded by allC or HR49_RS01605.
- D Arabinose ⇌ D-Ribulose in the cytosol. L-fucose isomerase (EC 5.3.1.3), encoded by mutS.
- L-Arginine + H2O → L-Citrulline + Ammonium in the cytosol. Arginine deiminase (EC 3.5.3.6), encoded by HR49_RS16180.
- H2O + Cyclic diguanosine monophosphate → H+ + 5-Phosphoguanylyl(3->5)guanosine in the cytosol. 3,5-cyclic-nucleotide phosphodiesterase, encoded by HR49_RS00060 or HR49_RS05150 or HR49_RS04470 or HR49_RS00600 or HR49_RS00330 or HR49_RS22880 or HR49_RS22560 or HR49_RS19655 or HR49_RS07970 or WP_042737463.1.
- Cytidine + H2O → Cytosine + D-Ribose in the cytosol. Cytidine hydrolase (EC 3.2.2.8), encoded by HR49_RS12370 or WP_082011609.1.
- ATP + D-Ribose → ADP + H+ + Alpha-D-Ribose 5-phosphate in the cytosol. Ribokinase (EC 2.7.1.15), encoded by HR49_RS07330 or HR49_RS13510 or rbsK.
- Alpha-D-Ribose 1-phosphate ⇌ Alpha-D-Ribose 5-phosphate in the cytosol. Phosphopentomutase (EC 5.4.2, 5.4.2.2, 5.4.2.7), encoded by deoB.
- ATP + Deoxyribose → 2-Deoxy-D-ribose 5-phosphate + ADP + H+ in the cytosol. Deoxyribokinase (EC 2.7.1.15), encoded by HR49_RS13510 or rbsK.
- 2-Deoxy-D-ribose 5-phosphate → Acetaldehyde + Glyceraldehyde 3-phosphate in the cytosol. Deoxyribose-phosphate aldolase (EC 4.1.2.4), encoded by deoC.
- Acetaldehyde + H2O + NAD+ → Acetate + 2 H+ + NADH in the cytosol. Aldehyde dehydrogenase (acetaldehyde, NAD) (EC 1.2.1.5), encoded by HR49_RS02810 or adh or HR49_RS21760 or HR49_RS15135 or (HR49_RS19760 and HR49_RS15135).
- Acetaldehyde + H2O + NADP+ → Acetate + 2 H+ + NADPH in the cytosol. Aldehyde dehydrogenase (acetaldehyde, NADP) (EC 1.2.1.5), encoded by adh.
- D-Tagatose 1,6-biphosphate ⇌ Dihydroxyacetone phosphate + Glyceraldehyde 3-phosphate in the cytosol. Tagatose-bisphosphate aldolase (EC 4.1.2.40), no gene assigned.
- Dihydroxyacetone phosphate + H2O → Dihydroxyacetone + Phosphate in the cytosol. Alkaline phosphatase (EC 3.1.3.2), encoded by HR49_RS04695.
- 2-Deoxy-D-ribose 1-phosphate ⇌ 2-Deoxy-D-ribose 5-phosphate in the cytosol. Phosphopentomutase 2 (deoxyribose) (EC 5.4.2.7), encoded by deoB.
- Formyl-CoA + Oxalate ⇌ Formate + Oxalyl-CoA in the cytosol. Formyl-CoA Transferase (EC 2.8.3.16), encoded by HR49_RS21505.
- ATP + D-Fructose 1-phosphate → ADP + D-Fructose 1,6-bisphosphate + H+ in the cytosol. Fructose-1-phosphate kinase (EC 2.7.1.56), encoded by pfkB.
- ATP + D-Galactose ⇌ ADP + Alpha-D-Galactose 1-phosphate + H+ in the cytosol. Galactokinase (EC 2.7.1.6), encoded by csaB.
- Galactitol 1-phosphate + NAD+ ⇌ H+ + NADH + D-Tagatose 6-phosphate in the cytosol. Galactitol-1-phosphate dehydrogenase (EC 1.1.1.251, 1.1.1.), no gene assigned.
- ATP + D-Tagatose 6-phosphate → ADP + H+ + D-Tagatose 1,6-biphosphate in the cytosol. Phosphofructokinase (EC 2.7.1.56), encoded by pfkA or pfkB.
- ATP + D-Fructose → ADP + D-Fructose 6-phosphate + H+ in the cytosol. Hexokinase (D-fructose:ATP) (EC 2.7.1.4), encoded by HR49_RS23125 or HR49_RS15075.
- H+ + Hydroxypyruvate + NADH → (R)-Glycerate + NAD+ in the cytosol. Hydroxypyruvate reductase (NADH) (EC 1.1.1.81), encoded by HR49_RS21770 or HR49_RS12235.
- 2-Hydroxy-3-oxopropanoate + H+ + NADH ⇌ (R)-Glycerate + NAD+ in the cytosol. Tartronate semialdehyde reductase (EC 1.1.1.60), encoded by HR49_RS19645.
- H+ + Hydroxypyruvate + NADPH → (R)-Glycerate + NADP+ in the cytosol. Hydroxypyruvate reductase (NADPH) (EC 1.1.1.81), encoded by HR49_RS21770.
- H2O + Lactose → D-Galactose + D-Glucose in the periplasm. B-galactosidase (EC 3.2.1.23), no gene assigned.
- H2O + L-Lactaldehyde + NAD+ → 2 H+ + L-Lactate + NADH in the cytosol. Lactaldehyde dehydrogenase (EC 1.2.1.22), encoded by HR49_RS12005 or HR49_RS02810 or adh.
- D-Malate + NAD+ → CO2 + NADH + Pyruvate in the cytosol. Malate decarboxylating oxidoreductase (decarboxylating) (EC 1.1.1.83), encoded by HR49_RS15145.
- H+ + NADPH + O2 + Phenylacetyl-CoA → H2O + NADP+ + Ring 1,2-epoxyphenylacetyl-CoA in the cytosol. Ring 1,2-phenylacetyl-CoA epoxidase (NADPH), no gene assigned.
- Ring 1,2-epoxyphenylacetyl-CoA ⇌ 2-oxepin-2(3H)-ylideneacetyl-CoA in the cytosol. Ring 1,2-epoxyphenylacetyl-CoA isomerase (oxepin-CoA forming), encoded by HR49_RS04295.
- 2-oxepin-2(3H)-ylideneacetyl-CoA + 2 H2O + NADP+ → 3-oxo-5,6-dehydrosuberyl-CoA + 2 H+ + NADPH in the cytosol. Oxepin-CoA hydrolase/ 3-oxo-5,6-dehydrosuberyl-CoA semialdehyde dehydrogenase (NADP+), no gene assigned.
- 3-oxo-5,6-dehydrosuberyl-CoA + CoA → 2,3-dehydroadipyl-CoA + Acetyl-CoA in the cytosol. 3-oxo-5,6-dehydrosuberyl-CoA thiolase (EC 2.3.1.223), encoded by HR49_RS04295 and HR49_RS16595.
- 2,3-dehydroadipyl-CoA + H2O ⇌ (3S)-3-Hydroxyadipyl-CoA in the cytosol. 2,3-dehydroadipyl-CoA hydratase (EC 4.2.1.17), no gene assigned.
- (3S)-3-Hydroxyadipyl-CoA + NAD+ ⇌ H+ + NADH + 3-Oxoadipyl-CoA in the cytosol. 3-hydroxyadipyl-CoA dehydrogenase (NAD+) (EC 1.1.1.35), no gene assigned.
- 2-Phosphoglycolate + H2O → Glycolate + Phosphate in the cytosol. Phosphoglycolate phosphatase (EC 3.1.3.18), encoded by ppaX or HR49_RS16275 or HR49_RS14760 or HR49_RS14520 or HR49_RS13640.
- UDPglucose ⇌ UDPgalactose in the cytosol. UDPglucose 4-epimerase (EC 5.1.3.2), encoded by HR49_RS19790 or HR49_RS21370 or HR49_RS09240.
- H2O + Uridine → D-Ribose + Uracil in the cytosol. Uridine hydrolase (EC 3.2.2.3), encoded by HR49_RS12370 or WP_082011609.1.
- Maltose + Maltopentaose → D-Glucose + Maltohexaose in the cytosol. Amylomaltase (maltopentaose) (EC 2.4.1.25), no gene assigned.
- Maltose + Maltohexaose → D-Glucose + Maltoheptaose in the cytosol. Amylomaltase (maltohexaose) (EC 2.4.1.25), no gene assigned.
- H2O + Maltoheptaose → D-Glucose + Maltohexaose in the cytosol. Maltodextrin glucosidase (maltoheptaose) (EC 3.2.1.20), encoded by HR49_RS20115.
- H2O + Maltohexaose → D-Glucose + Maltopentaose in the cytosol. Maltodextrin glucosidase (maltohexaose) (EC 3.2.1.20), encoded by HR49_RS20115.
- H2O + Maltopentaose → D-Glucose + Maltotetraose in the cytosol. Maltodextrin glucosidase (maltopentaose) (EC 3.2.1.74), encoded by HR49_RS20115.
- H2O + Maltotetraose → D-Glucose + Maltotriose in the cytosol. Maltodextrin glucosidase (maltotetraose), encoded by HR49_RS20115.
- H2O + Maltotriose → D-Glucose + Maltose in the cytosol. Maltodextrin glucosidase (maltotriose) (EC 3.2.1.20), encoded by HR49_RS20115.
- Maltopentaose + Phosphate ⇌ D-Glucose 1-phosphate + Maltotetraose in the cytosol. Maltodextrin phosphorylase (maltopentaose) (EC 2.4.1.1), no gene assigned.
- D-Glucose 1-phosphate ⇌ D-Glucose 6-phosphate in the cytosol. Phosphoglucomutase (EC 5.4.2.5), encoded by glmM.
- D-Glucose 6-phosphate + UDPglucose → H+ + Alpha,alpha'-Trehalose 6-phosphate + UDP in the cytosol. Alpha,alpha-trehalose-phosphate synthase (UDP-forming) (EC 2.4.1.15), no gene assigned.
- H2O + Alpha,alpha'-Trehalose 6-phosphate → D-Glucose 6-phosphate + D-Glucose in the cytosol. Trehalose-6-phosphate hydrolase (EC 3.2.1.93), encoded by HR49_RS20115.
- ATP + D-Mannose → ADP + H+ + D-Mannose 6-phosphate in the cytosol. Hexokinase (D-mannose:ATP) (EC 2.7.1.7), no gene assigned.
- H2O + D-Mannose 6-phosphate → D-Mannose + Phosphate in the cytosol. Mannose 6-phosphate phosphatase, encoded by HR49_RS05190.

Genes: HR49_RS10260, murQ, nagA, HR49_RS22755, HR49_RS12005, HR49_RS06210, HR49_RS02810, adh, HR49_RS21760, HR49_RS15135, HR49_RS19760, HR49_RS04695, allC, HR49_RS01605, hprK, mutS, HR49_RS16180, HR49_RS00060, HR49_RS05150, HR49_RS04470, HR49_RS00600, HR49_RS00330, HR49_RS22880, HR49_RS22560, HR49_RS19655, HR49_RS07970, WP_042737463.1, HR49_RS12370, WP_082011609.1, HR49_RS13510, rbsK, deoC, HR49_RS21505, pfkB, nagB, WP_036125186.1, WP_036127647.1, csaB, glpK, HR49_RS23125, HR49_RS15075, HR49_RS21770, HR49_RS12235, HR49_RS19625, HR49_RS09615, HR49_RS15145, HR49_RS16405, prpB, mmgD, HR49_RS20115, mce, HR49_RS22855, scpA, HR49_RS03540, HR49_RS09005, HR49_RS05190, HR49_RS04295, HR49_RS16595, pfkA, ppaX, HR49_RS16275, HR49_RS14760, HR49_RS14520, HR49_RS13640, glmM, HR49_RS21840, deoB, HR49_RS07330, HR49_RS19645, HR49_RS19790, HR49_RS21370, HR49_RS09240